One subsystem of L_lactis_NZ9000 (DriesClose/Validation-PaRMMoSaHN), a genome-scale metabolic model of an organism or community that the file does not name: 20 reactions and 6 genes.

reaction | equation | compartment | EC | gene rule | PMID
D-Ribose 1,5-phosphomutase | Ribose 1-phosphate ⇌ ribose-5-phosphate | cytosol | 5.4.2.7, 2.7.5.6 | KDHFCO_08300 | -
ATP:beta-D-glucose 6-phosphotransferase | beta-D-Glucose + ATP → H+ + ADP + beta-D-Glucose 6-phosphate | cytosol | 2.7.1.1, 2.7.1.2 | KDHFCO_11945 | -
alpha-D-Glucose 6-phosphate ketol-isomerase | D-glucose-6-phosphate ⇌ beta-D-Glucose 6-phosphate | cytosol | 5.3.1.9 | KDHFCO_12730 | -
beta-D-Glucose 6-phosphate ketol-isomerase | beta-D-Glucose 6-phosphate ⇌ D-fructose-6-phosphate | cytosol | 5.3.1.9 | KDHFCO_12730 | -
D-glucose-6-phosphate aldose-ketose-isomerase | D-glucose-6-phosphate ⇌ D-fructose-6-phosphate | cytosol | 5.3.1.9 | KDHFCO_12730 | -
alpha-D-glucose 1,6-phosphomutase | Glucose-1-phosphate ⇌ beta-D-Glucose 6-phosphate | cytosol | 5.4.2.2, 2.7.5.1 | - | -
alpha-D-Hexose 1-phosphate 1,6-phosphomutase | alpha-D-Hexose 1-phosphate ⇌ alpha-D-Hexose 6-phosphate | cytosol | 5.4.2.2, 2.7.5.1 | - | -
1,4-alpha-D-Glucan:orthophosphate alpha-D-glucosyltransferase | Phosphate + Starch → Glucose-1-phosphate + Amylose | cytosol | 2.4.1.1 | KDHFCO_09675 | -
UTP:alpha-D-glucose-1-phosphate uridylyltransferase | UTP + Glucose-1-phosphate ⇌ PPi + UDP-glucose | cytosol | 2.7.7.64, 2.7.7.9 | KDHFCO_05835 | -
alpha-D-Glucose 1-phosphate 1,6-phosphomutase | Glucose-1-phosphate ⇌ D-glucose-6-phosphate | cytosol | 5.4.2.2, 2.7.5.1 | - | -
glycogen phosphorylase | Phosphate + branching glycogen ⇌ Glucose-1-phosphate + glycogen(n-1)branch | cytosol | 2.4.1.1 | KDHFCO_09675 | -
Amylomaltase (maltotriose) | Maltose + Amylotriose ⇌ D-Glucose + Maltotetraose | cytosol | 2.4.1.25, 2.4.1.3 | KDHFCO_03925 | -
ATP:D-glucose 6-phosphotransferase | D-Glucose + ATP → H+ + ADP + D-glucose-6-phosphate | cytosol | 2.7.1.1, 2.7.1.2 | KDHFCO_11945 | -
Amylomaltase (maltotetraose) | Maltose + Maltotetraose ⇌ D-Glucose + Maltopentaose | cytosol | 2.4.1.25, 2.4.1.3 | KDHFCO_03925 | -
Amylomaltase (maltopentaose) | Maltose + Maltopentaose ⇌ D-Glucose + Maltohexaose | cytosol | 2.4.1.25, 2.4.1.3 | KDHFCO_03925 | -
Amylomaltase (maltohexaose) | Maltose + Maltohexaose ⇌ D-Glucose + Maltoheptaose | cytosol | 2.4.1.25, 2.4.1.3 | KDHFCO_03925 | -
D-Ribose 1,5-phosphomutase | Ribose 1-phosphate ⇌ alpha-D-Ribose 5-phosphate | cytosol | 5.4.2.7, 2.7.5.6 | KDHFCO_08300 | -
ATP:alpha-D-glucose 6-phosphotransferase | ATP + ALPHA-D-GLUCOSE → H+ + ADP + 6-O-phosphonato-alpha-D-glucopyranose | cytosol | 2.7.1.1, 2.7.1.2 | KDHFCO_11945 | -
alpha-D-Glucose 6-phosphate ketol-isomerase | 6-O-phosphonato-alpha-D-glucopyranose ⇌ 6-O-phosphonato-beta-D-fructofuranose | cytosol | 5.3.1.9 | KDHFCO_12730 | -
R06185 | Phosphate + Dextrin → Glucose-1-phosphate + Amylose | cytosol | 2.4.1.1 | KDHFCO_09675 | -

Subsystem: sucrose biosynthesis II